Biosynthesis of secondary metabolites - Nakaseomyces glabratus (part 2 of 3)
KEGG pathway cgr01110
Organism: Nakaseomyces glabratus (Eukaryotes > Fungi > Ascomycetes > Saccharomycetes)
Derived from the reference map by orthology, which does not show that the pathway is active here.

Pantothenate biosynthesis, valine/L-aspartate => pantothenate (module M00119, partly present)
(4) New starting compound: L-Aspartate <=> beta-Alanine. L-Aspartate <=> beta-Alanine + CO2 (R00489, EC 4.1.1.15). Catalysed by glutamate decarboxylase: GVI51_H02365 (2888533).
(5) (R)-Pantoate + beta-Alanine <=> Pantothenate. ATP + (R)-Pantoate + beta-Alanine <=> AMP + Diphosphate + Pantothenate (R02473, EC 6.3.2.1). Catalysed by pantoate--beta-alanine ligase: GVI51_H06369 (2888687).

Ornithine-ammonia cycle (module M00978, partly present)
(1) Ammonia <=> L-Glutamine. ATP + L-Glutamate + Ammonia <=> ADP + Orthophosphate + L-Glutamine (R00253, EC 6.3.1.2). Catalysed by glutamine synthetase: GLN1 (2890482).
(2) L-Glutamine <=> Carbamoyl phosphate. 2 ATP + L-Glutamine + HCO3- + H2O <=> 2 ADP + Orthophosphate + L-Glutamate + Carbamoyl phosphate (R00575, EC 6.3.5.5). Catalysed by carbamoyl-phosphate synthase large subunit: GVI51_C04653 (2886783); carbamoyl-phosphate synthase small subunit: GVI51_I09449 (2888937); carbamoyl-phosphate synthase / aspartate carbamoyltransferase: GVI51_L05555 (2890801).
(3) Carbamoyl phosphate <=> L-Citrulline. Carbamoyl phosphate + L-Ornithine <=> Orthophosphate + L-Citrulline (R01398, EC 2.1.3.3). Catalysed by ornithine carbamoyltransferase: GVI51_I10571 (2889400).
(4) L-Citrulline <=> N-(L-Arginino)succinate. ATP + L-Citrulline + L-Aspartate <=> AMP + Diphosphate + N-(L-Arginino)succinate (R01954, EC 6.3.4.5). Catalysed by argininosuccinate synthase: ARG1 (2886799).
(5) N-(L-Arginino)succinate <=> L-Arginine. N-(L-Arginino)succinate <=> Fumarate + L-Arginine (R01086, EC 4.3.2.1). Catalysed by argininosuccinate lyase: GVI51_I08833 (2889017).
(6) L-Arginine <=> CO2 + Ammonia. Reaction R13308. No gene is listed for this step.

Further reactions
  Cycloartenol <=> 24-Methylidenecycloartanol. Cycloartenol + S-Adenosyl-L-methionine <=> 24-Methylidenecycloartanol + S-Adenosyl-L-homocysteine (R07481, EC 2.1.1.41). Catalysed by sterol 24-C-methyltransferase: ERG6.
  Obtusifoliol <=> 4alpha-Methyl-5alpha-ergosta-8,14,24(28)-trien-3beta-ol. Obtusifoliol + 3 [Reduced NADPH---hemoprotein reductase] + 3 Oxygen <=> 4alpha-Methyl-5alpha-ergosta-8,14,24(28)-trien-3beta-ol + Formate + 3 [Oxidized NADPH---hemoprotein reductase] + 4 H2O (R05731, EC 1.14.14.154). Catalysed by sterol 14alpha-demethylase: ERG11.
  4alpha-Methyl-5alpha-ergosta-8,14,24(28)-trien-3beta-ol <=> 4alpha-Methylfecosterol. 4alpha-Methyl-5alpha-ergosta-8,14,24(28)-trien-3beta-ol + NADPH + H+ <=> 4alpha-Methylfecosterol + NADP+ (R07483, EC 1.3.1.70). Catalysed by Delta14-sterol reductase: GVI51_I02717.
  Delta7-Avenasterol <=> 5-Dehydroavenasterol. Delta7-Avenasterol + 2 Ferrocytochrome b5 + Oxygen + 2 H+ <=> 5-Dehydroavenasterol + 2 Ferricytochrome b5 + 2 H2O (R07486, EC 1.14.19.20). Catalysed by Delta7-sterol 5-desaturase: ERG3.
  OPC8-CoA <=> trans-2-Enoyl-OPC8-CoA. OPC8-CoA + FAD <=> trans-2-Enoyl-OPC8-CoA + FADH2 (R07888, EC 1.3.3.6). Catalysed by acyl-CoA oxidase: GVI51_A03575 (2886280).
  3-Oxo-OPC8-CoA <=> OPC6-CoA. OPC6-CoA + Acetyl-CoA <=> CoA + 3-Oxo-OPC8-CoA (R07891, EC 2.3.1.16). Catalysed by acetyl-CoA acyltransferase 1: GVI51_H06677.
  OPC6-CoA <=> trans-2-Enoyl-OPC6-CoA. OPC6-CoA + FAD <=> trans-2-Enoyl-OPC6-CoA + FADH2 (R07892, EC 1.3.3.6). Catalysed by acyl-CoA oxidase: GVI51_A03575.
  3-Oxo-OPC6-CoA <=> OPC4-CoA. OPC4-CoA + Acetyl-CoA <=> CoA + 3-Oxo-OPC6-CoA (R07895, EC 2.3.1.16). Catalysed by acetyl-CoA acyltransferase 1: GVI51_H06677.
  OPC4-CoA <=> trans-2-Enoyl-OPC4-CoA. OPC4-CoA + FAD <=> trans-2-Enoyl-OPC4-CoA + FADH2 (R07896, EC 1.3.3.6). Catalysed by acyl-CoA oxidase: GVI51_A03575.
  3-Oxo-OPC4-CoA <=> (+)-7-Isojasmonic acid CoA. (+)-7-Isojasmonic acid CoA + Acetyl-CoA <=> CoA + 3-Oxo-OPC4-CoA (R07899, EC 2.3.1.16). Catalysed by acetyl-CoA acyltransferase 1: GVI51_H06677.
  L-Glutamate <=> L-Glutamyl-tRNA(Glu). tRNA(Glu) + L-Glutamate + ATP <=> L-Glutamyl-tRNA(Glu) + Diphosphate + AMP (R05578, EC 6.1.1.17). Catalysed by glutamyl-tRNA synthetase: GVI51_C01727 (2886802), GVI51_F00935 (2887963).
  4-Hydroxybenzoate + all-trans-Polyprenyl diphosphate <=> 4-Hydroxy-3-polyprenylbenzoate. all-trans-Polyprenyl diphosphate + 4-Hydroxybenzoate <=> 4-Hydroxy-3-polyprenylbenzoate + Diphosphate (R05000, EC 2.5.1.39). Catalysed by 4-hydroxybenzoate polyprenyltransferase: GVI51_C03443 (2886755).
  2-Methoxy-6-all-trans-polyprenyl-1,4-benzoquinol <=> 5-Methoxy-2-methyl-3-(all-trans-polyprenyl)benzene-1,4-diol. S-Adenosyl-L-methionine + 2-Methoxy-6-all-trans-polyprenyl-1,4-benzoquinol <=> S-Adenosyl-L-homocysteine + 5-Methoxy-2-methyl-3-(all-trans-polyprenyl)benzene-1,4-diol (R09737, EC 2.1.1.201). Catalysed by 2-methoxy-6-polyprenyl-1,4-benzoquinol methylase: GVI51_J06567 (2889552).
  5-Methoxy-2-methyl-3-(all-trans-polyprenyl)benzene-1,4-diol <=> 3-Demethylubiquinol. 5-Methoxy-2-methyl-3-(all-trans-polyprenyl)benzene-1,4-diol + Reduced acceptor + Oxygen <=> 3-Demethylubiquinol + Acceptor + H2O (R12067, EC 1.14.99.60). Catalysed by 3-demethoxyubiquinol 3-hydroxylase: GVI51_K10109 (2890116).
  D-Fructose 6-phosphate <=> D-Mannose 6-phosphate. D-Mannose 6-phosphate <=> D-Fructose 6-phosphate (R00772, EC 5.3.1.8). Catalysed by mannose-6-phosphate isomerase: GVI51_J02101 (2889794).
  D-Mannose 6-phosphate <=> D-Mannose 1-phosphate (R01818, EC 5.4.2.8). Catalysed by phosphomannomutase: SEC53 (2890430).
  D-Mannose 1-phosphate <=> GDP-mannose. GTP + D-Mannose 1-phosphate <=> Diphosphate + GDP-mannose (R00885, EC 2.7.7.13). Catalysed by mannose-1-phosphate guanylyltransferase: VIG9 (2886966), PSA1 (2888449).
  L-Methionine <=> S-Adenosyl-L-methionine. Orthophosphate + Diphosphate + S-Adenosyl-L-methionine <=> ATP + L-Methionine + H2O (R00177, EC 2.5.1.6). Catalysed by S-adenosylmethionine synthetase: SAM1 (2886539), SAM2 (2889707).
  Amylose <=> Starch (R02110, EC 2.4.1.18). Catalysed by 1,4-alpha-glucan branching enzyme: GVI51_M03289 (2891502).
  L-Arogenate <=> L-Phenylalanine. L-Arogenate <=> L-Phenylalanine + H2O + CO2 (R00691, EC 4.2.1.51). Catalysed by prephenate dehydratase: GVI51_M03971.
  O-Acetyl-L-serine + Hydrogen sulfide <=> L-Cysteine. O-Acetyl-L-serine + Hydrogen sulfide <=> L-Cysteine + Acetate (R00897, EC 2.5.1.47). Catalysed by cysteine synthase: GVI51_F08349 (2887777); O-acetylhomoserine/O-acetylserine sulfhydrylase: MET15 (2887059).
  trans,trans-Farnesyl diphosphate <=> ditrans,polycis-Polyprenyl diphosphate. trans,trans-Farnesyl diphosphate + n Isopentenyl diphosphate <=> ditrans,polycis-Polyprenyl diphosphate + n Diphosphate (R05556, EC 2.5.1.87). Catalysed by ditrans,polycis-polyprenyl diphosphate synthase: GVI51_C04059 (2886821), GVI51_K03179 (2890171); dehydrodolichyl diphosphate syntase complex subunit NUS1: GVI51_I03619 (2889261), GVI51_J08877 (2889940).
  trans,trans-Farnesyl diphosphate <=> all-trans-Hexaprenyl diphosphate. trans,trans-Farnesyl diphosphate + 3 Isopentenyl diphosphate <=> all-trans-Hexaprenyl diphosphate + 3 Diphosphate (R09245, EC 2.5.1.83). Catalysed by hexaprenyl diphosphate synthase: GVI51_C04037 (2886824).
  trans,trans-Farnesyl diphosphate <=> S-Farnesyl protein. trans,trans-Farnesyl diphosphate + Protein-cysteine <=> S-Farnesyl protein + Diphosphate (R09844, EC 2.5.1.58). Catalysed by protein farnesyltransferase subunit beta: GVI51_L06985 (2890831); protein farnesyltransferase/geranylgeranyltransferase type-1 subunit alpha: RAM2 (2891081).
  S-Farnesyl protein <=> Protein C-terminal S-farnesyl-L-cysteine. S-Farnesyl protein + H2O <=> Protein C-terminal S-farnesyl-L-cysteine + Peptide (R09845, EC 3.4.24.84). Catalysed by STE24 endopeptidase: GVI51_I08063 (2889296); intramembrane prenyl-peptidase: GVI51_F03157 (2887873).
  Protein C-terminal S-farnesyl-L-cysteine <=> Protein C-terminal S-farnesyl-L-cysteine methyl ester. S-Adenosyl-L-methionine + Protein C-terminal S-farnesyl-L-cysteine <=> S-Adenosyl-L-homocysteine + Protein C-terminal S-farnesyl-L-cysteine methyl ester (R04496, EC 2.1.1.100). Catalysed by protein-S-isoprenylcysteine O-methyltransferase: GVI51_F02519 (2887597).
  Lanosterol <=> 4,4-Dimethyl-5alpha-cholesta-8,14,24-trien-3beta-ol. Lanosterol + 6 Reduced ferredoxin + 6 H+ + 3 Oxygen <=> 4,4-Dimethyl-5alpha-cholesta-8,14,24-trien-3beta-ol + Formate + 6 Oxidized ferredoxin + 4 H2O (R12323, EC 1.14.15.36). Catalysed by sterol 14alpha-demethylase: ERG11.
  Acyl-carrier protein + Malonyl-CoA <=> Malonyl-[acyl-carrier protein]. Malonyl-CoA + Acyl-carrier protein <=> CoA + Malonyl-[acyl-carrier protein] (R01626, EC 2.3.1.39). Catalysed by [acyl-carrier-protein] S-malonyltransferase: GVI51_J03971 (2889647).
  Acetyl-CoA <=> Malonyl-CoA. ATP + Acetyl-CoA + HCO3- <=> ADP + Orthophosphate + Malonyl-CoA (R00742, EC 6.4.1.2). Catalysed by acetyl-CoA carboxylase / biotin carboxylase 1: GVI51_L10725 (2891047).
  Acetaldehyde <=> Acetate. Acetaldehyde + NAD+ + H2O <=> Acetate + NADH + H+ (R00710, EC 1.2.1.3). Catalysed by aldehyde dehydrogenase (NAD+): ALD4 (2887157), GVI51_F07337 (2887829), GVI51_H04983 (2888474), ALD5 (2889731), HFD1 (2890178).
  Acetate <=> Acetyl-CoA. ATP + Acetate + CoA <=> AMP + Diphosphate + Acetyl-CoA (R00235, EC 6.2.1.1). Catalysed by acetyl-CoA synthetase: GVI51_B02607 (2886546), GVI51_L00429 (2891117).
  Propanoyl-CoA + Acetyl-CoA <=> 2-Methylacetoacetyl-CoA. Propanoyl-CoA + Acetyl-CoA <=> CoA + 2-Methylacetoacetyl-CoA (R00927, EC 2.3.1.16). Catalysed by acetyl-CoA acyltransferase 1: GVI51_H06677.
  Very-long-chain acyl-CoA + Malonyl-CoA <=> Very-long-chain 3-oxoacyl-CoA. Very-long-chain acyl-CoA + Malonyl-CoA <=> Very-long-chain 3-oxoacyl-CoA + CO2 + CoA (R10825, EC 2.3.1.199). Catalysed by fatty acid elongase 2: FEN1 (2890559); fatty acid elongase 3: SUR4 (2888002).
  Malonyl-CoA <=> Dodecanoyl-[acyl-carrier protein]. Malonyl-CoA + Acetyl-CoA <=> Dodecanoyl-[acyl-carrier protein] (R11671). Catalysed by 3-oxoacyl-[acyl-carrier protein] reductase: GVI51_M12969 (2891199); [acyl-carrier-protein] S-malonyltransferase: GVI51_J03971.
  4-Hydroxybenzoate + all-trans-Nonaprenyl diphosphate <=> 3-Nonaprenyl-4-hydroxybenzoate. all-trans-Nonaprenyl diphosphate + 4-Hydroxybenzoate <=> Diphosphate + 3-Nonaprenyl-4-hydroxybenzoate (R07273, EC 2.5.1.39). Catalysed by 4-hydroxybenzoate polyprenyltransferase: GVI51_C03443.
  L-Phenylalanine <=> Phenylpyruvate. L-Phenylalanine + Pyruvate <=> Phenylpyruvate + L-Alanine (R00692, EC 2.6.1.58). Catalysed by aromatic amino acid aminotransferase II: ARO9.
  L-Aspartate <=> Oxaloacetate. L-Aspartate + 2-Oxoglutarate <=> Oxaloacetate + L-Glutamate (R00355, EC 2.6.1.1). Catalysed by aspartate aminotransferase, cytoplasmic: GVI51_D01793, GVI51_J04389; aspartate aminotransferase, mitochondrial: GVI51_K08437.
  Oxaloacetate <=> Phosphoenolpyruvate. ATP + Oxaloacetate <=> ADP + Phosphoenolpyruvate + CO2 (R00341, EC 4.1.1.49). Catalysed by phosphoenolpyruvate carboxykinase (ATP): GVI51_H06501 (2888554).
  Pyruvate <=> Phosphoenolpyruvate. ATP + Pyruvate <=> ADP + Phosphoenolpyruvate (R00200, EC 2.7.1.40). Catalysed by pyruvate kinase: GVI51_E05335 (2887537), PYK1 (2891415).
  Pyruvate <=> Acetyl-CoA. Pyruvate + CoA + NAD+ <=> Acetyl-CoA + CO2 + NADH + H+ (R00209, EC 1.2.1.104). Catalysed by pyruvate dehydrogenase E1 component subunit alpha: GVI51_L12023 (2890683); pyruvate dehydrogenase E1 component subunit beta: GVI51_K06677 (2890408); dihydrolipoyl dehydrogenase: IRC15; pyruvate dehydrogenase E2 component (dihydrolipoyllysine-residue acetyltransferase): GVI51_J10021 (2889413).
  L-Tyrosine <=> 3-(4-Hydroxyphenyl)pyruvate. L-Tyrosine + 2-Oxoglutarate <=> 3-(4-Hydroxyphenyl)pyruvate + L-Glutamate (R00734, EC 2.6.1.1, 2.6.1.5, 2.6.1.57, 2.6.1.9). Catalysed by histidinol-phosphate aminotransferase: GVI51_C00957; aromatic amino acid aminotransferase I / 2-aminoadipate transaminase: ARO8; aromatic amino acid aminotransferase II: ARO9; aspartate aminotransferase, cytoplasmic: GVI51_D01793, GVI51_J04389; aspartate aminotransferase, mitochondrial: GVI51_K08437.
  L-Tyrosine <=> 3-(4-Hydroxyphenyl)pyruvate. L-Tyrosine + Pyruvate <=> 3-(4-Hydroxyphenyl)pyruvate + L-Alanine (R09254, EC 2.6.1.58). Catalysed by aromatic amino acid aminotransferase II: ARO9.
  Geranylgeranyl diphosphate <=> all-trans-Hexaprenyl diphosphate. Geranylgeranyl diphosphate + 2 Isopentenyl diphosphate <=> all-trans-Hexaprenyl diphosphate + 2 Diphosphate (R09246, EC 2.5.1.82). Catalysed by hexaprenyl diphosphate synthase: GVI51_C04037.
  Dimethylallyl diphosphate <=> tRNA containing 6-isopentenyladenosine. Dimethylallyl diphosphate + tRNA adenine <=> Diphosphate + tRNA containing 6-isopentenyladenosine (R01122, EC 2.5.1.75). Catalysed by tRNA dimethylallyltransferase: GVI51_L10879 (2891018).
  Menaquinone <=> Menaquinol. Menaquinone + H+ + NADH <=> Menaquinol + NAD+ (R02964, EC 1.6.5.2). Catalysed by NAD(P)H dehydrogenase (quinone): GVI51_B03597 (2886562), GVI51_H03773 (2888585), PST2 (2888755), GVI51_K11693 (2889958).
  Phylloquinol <=> Phylloquinone. Phylloquinone + NADH + H+ <=> Phylloquinol + NAD+ (R03816, EC 1.6.5.2). Catalysed by NAD(P)H dehydrogenase (quinone): GVI51_B03597, GVI51_H03773, PST2, GVI51_K11693.
  L-Glutamate <=> 2-Oxoglutarate. 2 L-Glutamate + NAD+ <=> L-Glutamine + 2-Oxoglutarate + NADH + H+ (R00093, EC 1.4.1.14). Catalysed by glutamate synthase (NADH): GLT1 (2890911).
  2-Oxoglutarate <=> (R)-2-Hydroxybutane-1,2,4-tricarboxylate. Acetyl-CoA + H2O + 2-Oxoglutarate <=> (R)-2-Hydroxybutane-1,2,4-tricarboxylate + CoA (R00271, EC 2.3.3.14). Catalysed by homocitrate synthase: GVI51_J06259 (2889536), LYS21 (2889949).
  (R)-2-Hydroxybutane-1,2,4-tricarboxylate <=> (Z)-But-1-ene-1,2,4-tricarboxylate. (R)-2-Hydroxybutane-1,2,4-tricarboxylate <=> (Z)-But-1-ene-1,2,4-tricarboxylate + H2O (R03444, EC 4.2.1.-). Catalysed by homoaconitase: ACO2 (2887762).
  2-Oxoglutarate <=> Succinyl-CoA. 2-Oxoglutarate + CoA + NAD+ <=> Succinyl-CoA + CO2 + NADH + H+ (R08549, EC 1.2.1.105). Catalysed by 2-oxoglutarate dehydrogenase E1 component: GVI51_G08547 (2888195); dihydrolipoyl dehydrogenase: IRC15; 2-oxoglutarate dehydrogenase E2 component (dihydrolipoamide succinyltransferase): GVI51_E01067 (2887559).
  L-Glutamate <=> L-Glutamyl 5-phosphate. ATP + L-Glutamate <=> ADP + L-Glutamyl 5-phosphate (R00239, EC 2.7.2.11). Catalysed by glutamate 5-kinase: PRO1 (2887220), GVI51_H01221 (2888878).
  L-Glutamate <=> N-Acetyl-L-glutamate. Acetyl-CoA + L-Glutamate <=> CoA + N-Acetyl-L-glutamate (R00259, EC 2.3.1.1). Catalysed by amino-acid N-acetyltransferase: GVI51_H02651 (2888569); glutamate N-acetyltransferase / amino-acid N-acetyltransferase: GVI51_F06083 (2887807).
  N-Acetyl-L-glutamate <=> N-Acetyl-L-glutamate 5-phosphate. ATP + N-Acetyl-L-glutamate <=> ADP + N-Acetyl-L-glutamate 5-phosphate (R02649, EC 2.7.2.8). Catalysed by N-acetyl-gamma-glutamyl-phosphate reductase / acetylglutamate kinase: GVI51_J02937 (2889727).
  Uroporphyrinogen I <=> Coproporphyrinogen I. Uroporphyrinogen I <=> Coproporphyrinogen I + 4 CO2 (R04972, EC 4.1.1.37). Catalysed by uroporphyrinogen decarboxylase: GVI51_H08261.
  Coproporphyrinogen III <=> Coproporphyrin III. Coproporphyrinogen III + 3 Oxygen <=> Coproporphyrin III + 3 Hydrogen peroxide (R04178, EC 1.3.3.15). Catalysed by protoporphyrinogen/coproporphyrinogen III oxidase: GVI51_H09405.
  Heme <=> Heme O. Heme + H2O + trans,trans-Farnesyl diphosphate <=> Heme O + Diphosphate (R07411, EC 2.5.1.141). Catalysed by heme o synthase: GVI51_F03377 (2887706).
  Heme O <=> Heme A. Heme O + H2O + 2 Acceptor <=> Heme A + 2 Reduced acceptor (R07412, EC 1.17.99.9). Catalysed by heme a synthase: GVI51_I06655 (2889071).
  3-Phospho-D-glycerate <=> 3-Phospho-D-glyceroyl phosphate. ATP + 3-Phospho-D-glycerate <=> ADP + 3-Phospho-D-glyceroyl phosphate (R01512, EC 2.7.2.3). Catalysed by phosphoglycerate kinase: PGK1 (2891002).
  3-Phospho-D-glycerate <=> 3-Phosphonooxypyruvate. 3-Phospho-D-glycerate + NAD+ <=> 3-Phosphonooxypyruvate + NADH + H+ (R01513, EC 1.1.1.95). Catalysed by D-3-phosphoglycerate dehydrogenase / 2-oxoglutarate reductase: GVI51_M12793 (2891452).
  L-Serine <=> Pyruvate. L-Serine <=> Pyruvate + Ammonia (R00220, EC 4.3.1.17, 4.3.1.19). Catalysed by threonine dehydratase: GVI51_I04895 (2889091); L-serine/L-threonine ammonia-lyase: GVI51_B00121 (2886664).
  L-Serine <=> O-Phospho-L-serine. O-Phospho-L-serine + H2O <=> L-Serine + Orthophosphate (R00582, EC 3.1.3.3). Catalysed by phosphoserine phosphatase: GVI51_K00671 (2890195).
  O-Phospho-L-serine <=> 3-Phosphonooxypyruvate. O-Phospho-L-serine + 2-Oxoglutarate <=> 3-Phosphonooxypyruvate + L-Glutamate (R04173, EC 2.6.1.52). Catalysed by phosphoserine aminotransferase: GVI51_G09537 (2888259).
  L-Serine <=> L-Cysteine. L-Serine + Hydrogen sulfide <=> L-Cysteine + H2O (R00891, EC 4.2.1.22). Catalysed by cystathionine beta-synthase: CYS4 (2887404).
  L-Serine <=> L-Cystathionine. L-Serine + L-Homocysteine <=> L-Cystathionine + H2O (R01290, EC 4.2.1.22). Catalysed by cystathionine beta-synthase: CYS4.
  L-Cystathionine <=> L-Cysteine. L-Cystathionine + H2O <=> L-Cysteine + Ammonia + 2-Oxobutanoate (R01001, EC 4.4.1.1). Catalysed by cystathionine gamma-lyase: CYS3 (2888813).
  L-Cystathionine <=> L-Homocysteine. L-Cystathionine + H2O <=> L-Homocysteine + Ammonia + Pyruvate (R01286, EC 4.4.1.13). Catalysed by cysteine-S-conjugate beta-lyase: STR3 (2890748).
  2-Oxo-5-methylthiopentanoic acid <=> Homomethionine. 2-Oxo-5-methylthiopentanoic acid + L-Amino acid <=> Homomethionine + 2-Oxo acid (R08622, EC 2.6.1.-). Catalysed by branched-chain amino acid aminotransferase: BAT1, BAT2.
  L-Homocysteine <=> L-Methionine. 5-Methyltetrahydropteroyltri-L-glutamate + L-Homocysteine <=> Tetrahydropteroyltri-L-glutamate + L-Methionine (R04405, EC 2.1.1.14). Catalysed by 5-methyltetrahydropteroyltriglutamate--homocysteine methyltransferase: MET6 (2889085).
  2-Phospho-D-glycerate <=> Phosphoenolpyruvate. 2-Phospho-D-glycerate <=> Phosphoenolpyruvate + H2O (R00658, EC 4.2.1.11). Catalysed by enolase 1/2/3: GVI51_F07821 (2887972), ENO1 (2889384).
  2-Phospho-D-glycerate <=> 3-Phospho-D-glycerate (R01518, EC 5.4.2.11). Catalysed by 2,3-bisphosphoglycerate-dependent phosphoglycerate mutase: GPM1 (2887384), GVI51_K01551 (2890025).
  Ammonia <=> L-Glutamine. L-Glutamine + H2O <=> L-Glutamate + Ammonia (R00256, EC 6.3.5.5). Catalysed by carbamoyl-phosphate synthase large subunit: GVI51_C04653; carbamoyl-phosphate synthase small subunit: GVI51_I09449; carbamoyl-phosphate synthase / aspartate carbamoyltransferase: GVI51_L05555.
  L-Proline <=> (S)-1-Pyrroline-5-carboxylate. L-Proline + NAD+ <=> (S)-1-Pyrroline-5-carboxylate + NADH + H+ (R01248, EC 1.5.1.2). Catalysed by pyrroline-5-carboxylate reductase: PRO3 (2889401).
  L-Proline <=> (S)-1-Pyrroline-5-carboxylate. L-Proline + NADP+ <=> (S)-1-Pyrroline-5-carboxylate + NADPH + H+ (R01251, EC 1.5.1.2). Catalysed by pyrroline-5-carboxylate reductase: PRO3.
  L-Proline <=> (S)-1-Pyrroline-5-carboxylate. L-Proline + Quinone <=> (S)-1-Pyrroline-5-carboxylate + Hydroquinone (R01253, EC 1.5.5.2). Catalysed by proline dehydrogenase: GVI51_M04411 (2891552).
  ATP + Glycerol <=> ADP + sn-Glycerol 3-phosphate (R00847, EC 2.7.1.30). Catalysed by glycerol kinase: GVI51_E03641 (2887273).
  Links sn-Glycerol 3-phosphate and Glycerol. sn-Glycerol 3-phosphate + H2O <=> Glycerol + Orthophosphate (R00841, EC 3.1.3.21). Catalysed by glycerol-1-phosphatase: GVI51_I05643 (2889223), GVI51_M11627 (2891243), RHR2 (2891433).
  ATP + Glycerone <=> ADP + Glycerone phosphate (R01011, EC 2.7.1.29). Catalysed by triose/dihydroxyacetone kinase / FAD-AMP lyase (cyclizing): GVI51_L11319 (2890962).
  ADP <=> ATP. ATP + H2O <=> ADP + Orthophosphate (R00086, EC 3.6.1.5). Catalysed by Golgi apyrase: GVI51_H09647 (2888747).
  Links 1-Acylglycerol and Glycerol. 1-Acylglycerol + H2O <=> Glycerol + Fatty acid (R01351, EC 3.1.1.23). Catalysed by acylglycerol lipase: GVI51_F07095 (2887650); acylglycerol lipase: GVI51_F03509 (2887876).
  Links D-Glyceraldehyde and D-Glycerate. D-Glyceraldehyde + NAD+ + H2O <=> D-Glycerate + NADH + H+ (R01752, EC 1.2.1.3). Catalysed by aldehyde dehydrogenase (NAD+): ALD4, GVI51_F07337, GVI51_H04983, ALD5, HFD1.
  Links Glycerol and Glycerone. Glycerol + NADP+ <=> Glycerone + NADPH + H+ (R01039, EC 1.1.1.156). Catalysed by glycerol 2-dehydrogenase (NADP+): GCY1 (2889333).
  Links Triacylglycerol and 1,2-Diacyl-sn-glycerol. Triacylglycerol + H2O <=> 1,2-Diacyl-sn-glycerol + Fatty acid (R02250, EC 3.1.1.3). Catalysed by triacylglycerol lipase: GVI51_E04433 (2887511); TAG lipase / steryl ester hydrolase / phospholipase A2 / LPA acyltransferase: GVI51_G02233 (2888267), GVI51_K05467 (2890494); TAG lipase / lysophosphatidylethanolamine acyltransferase: GVI51_M13959 (2891614); lipase ATG15: GVI51_J03377 (2889699).
  1,2-Diacyl-sn-glycerol <=> Phosphatidate. Phosphatidate + H2O <=> 1,2-Diacyl-sn-glycerol + Orthophosphate (R02239, EC 3.1.3.4). Catalysed by phosphatidate phosphatase LPIN: GVI51_F07249 (2887912); diacylglycerol diphosphate phosphatase / phosphatidate phosphatase: GVI51_H00957 (2888534), GVI51_J08305 (2889708).
  CDP-diacylglycerol <=> Phosphatidylserine. CDP-diacylglycerol + L-Serine <=> CMP + Phosphatidylserine (R01800, EC 2.7.8.8). Catalysed by CDP-diacylglycerol---serine O-phosphatidyltransferase: GVI51_C02849 (2886782).
  Phosphatidylserine <=> Phosphatidylethanolamine. Phosphatidylserine <=> Phosphatidylethanolamine + CO2 (R02055, EC 4.1.1.65). Catalysed by phosphatidylserine decarboxylase: GVI51_I08591 (2888997), GVI51_J06061 (2889581).
  Phosphatidylethanolamine <=> Phosphatidate. Phosphatidylethanolamine + H2O <=> Ethanolamine + Phosphatidate (R02051, EC 3.1.4.4). Catalysed by phospholipase D1/2: GVI51_L02937 (2890847).
  Phosphatidate <=> CDP-diacylglycerol. CTP + Phosphatidate <=> Diphosphate + CDP-diacylglycerol (R01799, EC 2.7.7.41). Catalysed by phosphatidate cytidylyltransferase: GVI51_I04499 (2889363).
  Phosphatidylcholine <=> Phosphatidate. Phosphatidylcholine + H2O <=> Phosphatidate + Choline (R01310, EC 3.1.4.4). Catalysed by phospholipase D1/2: GVI51_L02937.
  Phosphatidate <=> 1-Acyl-sn-glycerol 3-phosphate. Phosphatidate + CoA <=> 1-Acyl-sn-glycerol 3-phosphate + Acyl-CoA (R02241, EC 2.3.1.51). Catalysed by lysophosphatidate acyltransferase: GVI51_I03773 (2889098); lysophospholipid acyltransferase: GVI51_L04477 (2890647); TAG lipase / steryl ester hydrolase / phospholipase A2 / LPA acyltransferase: GVI51_G02233, GVI51_K05467; 1-acylglycerol-3-phosphate O-acyltransferase: GVI51_D04917 (2887088).
  Links 1,2-Diacyl-sn-glycerol and Triacylglycerol. Phospholipid + 1,2-Diacyl-sn-glycerol <=> Lysophospholipid + Triacylglycerol (R05333, EC 2.3.1.158). Catalysed by phospholipid:diacylglycerol acyltransferase: GVI51_I05555 (2889345).
  1,2-Diacyl-sn-glycerol <=> Phosphatidate. CTP + 1,2-Diacyl-sn-glycerol <=> CDP + Phosphatidate (R09944, EC 2.7.1.174). Catalysed by diacylglycerol kinase (CTP): GVI51_I09669 (2889272).
  Phosphatidylcholine <=> (9Z,12Z,15Z)-Octadecatrienoic acid. Phosphatidylcholine + H2O <=> 1-Acyl-sn-glycero-3-phosphocholine + (9Z,12Z,15Z)-Octadecatrienoic acid (R07859, EC 3.1.1.4). Catalysed by TAG lipase / steryl ester hydrolase / phospholipase A2 / LPA acyltransferase: GVI51_G02233, GVI51_K05467.
  Phosphatidylethanolamine <=> Phosphatidyl-N-methylethanolamine. S-Adenosyl-L-methionine + Phosphatidylethanolamine <=> S-Adenosyl-L-homocysteine + Phosphatidyl-N-methylethanolamine (R02056, EC 2.1.1.17). Catalysed by phosphatidylethanolamine/phosphatidyl-N-methylethanolamine N-methyltransferase: OPI3 (2887699); phosphatidylethanolamine N-methyltransferase: GVI51_E02937 (2887302).
  Phosphatidyl-N-methylethanolamine <=> Phosphatidyl-N-dimethylethanolamine. S-Adenosyl-L-methionine + Phosphatidyl-N-methylethanolamine <=> S-Adenosyl-L-homocysteine + Phosphatidyl-N-dimethylethanolamine (R03424, EC 2.1.1.71). Catalysed by phosphatidylethanolamine/phosphatidyl-N-methylethanolamine N-methyltransferase: OPI3.
  Phosphatidyl-N-dimethylethanolamine <=> Phosphatidylcholine. S-Adenosyl-L-methionine + Phosphatidyl-N-dimethylethanolamine <=> S-Adenosyl-L-homocysteine + Phosphatidylcholine (R01320, EC 2.1.1.71). Catalysed by phosphatidylethanolamine/phosphatidyl-N-methylethanolamine N-methyltransferase: OPI3.
  Phosphatidylethanolamine <=> 1,2-Diacyl-sn-glycerol. CDP-ethanolamine + 1,2-Diacyl-sn-glycerol <=> CMP + Phosphatidylethanolamine (R02057, EC 2.7.8.1). Catalysed by ethanolaminephosphotransferase: GVI51_L13013 (2890587).
  ADP <=> ATP. ATP + NDP <=> ADP + Nucleoside triphosphate (R00331, EC 2.7.4.6). Catalysed by nucleoside-diphosphate kinase: GVI51_M13255 (2891211).
  L-Ornithine <=> L-Glutamate 5-semialdehyde. L-Ornithine + 2-Oxoglutarate <=> L-Glutamate 5-semialdehyde + L-Glutamate (R00667, EC 2.6.1.13). Catalysed by ornithine--oxo-acid transaminase: CAR2 (2891607).
  L-Glutamate 5-semialdehyde <=> L-Glutamyl 5-phosphate. L-Glutamate 5-semialdehyde + Orthophosphate + NADP+ <=> L-Glutamyl 5-phosphate + NADPH + H+ (R03313, EC 1.2.1.41). Catalysed by glutamate-5-semialdehyde dehydrogenase: PRO2 (2887611).
  N-Acetyl-L-glutamate 5-semialdehyde <=> N-Acetyl-L-glutamate 5-phosphate. N-Acetyl-L-glutamate 5-semialdehyde + Orthophosphate + NADP+ <=> N-Acetyl-L-glutamate 5-phosphate + NADPH + H+ (R03443, EC 1.2.1.38). Catalysed by N-acetyl-gamma-glutamyl-phosphate reductase / acetylglutamate kinase: GVI51_J02937.
  L-Ornithine <=> Putrescine. L-Ornithine <=> Putrescine + CO2 (R00670, EC 4.1.1.17). Catalysed by ornithine decarboxylase: GVI51_D00363 (2887037).
  S-Adenosylmethioninamine + Putrescine <=> Spermidine. S-Adenosylmethioninamine + Putrescine <=> 5'-Methylthioadenosine + Spermidine (R01920, EC 2.5.1.16). Catalysed by spermidine synthase: SPE3 (2887011).
  sn-Glycerol 3-phosphate <=> Glycerone phosphate. sn-Glycerol 3-phosphate + NAD+ <=> Glycerone phosphate + NADH + H+ (R00842, EC 1.1.1.8). Catalysed by glycerol-3-phosphate dehydrogenase (NAD+): GPD2 (2886789), GPD1 (2890024).
  sn-Glycerol 3-phosphate <=> Glycerone phosphate. sn-Glycerol 3-phosphate + FAD <=> Glycerone phosphate + FADH2 (R00848, EC 1.1.5.3). Catalysed by glycerol-3-phosphate dehydrogenase: GVI51_H06567 (2888527).
  sn-Glycerol 3-phosphate <=> 1-Acyl-sn-glycerol 3-phosphate. sn-Glycerol 3-phosphate + Acyl-CoA <=> 1-Acyl-sn-glycerol 3-phosphate + CoA (R00851, EC 2.3.1.15). Catalysed by glycerol-3-phosphate O-acyltransferase / dihydroxyacetone phosphate acyltransferase: GVI51_E02629 (2887427), GVI51_K08019 (2890344).
